One subsystem of SRR9219953.asm1 (Gibbons-Lab/2021_microbiome_course_data), a genome-scale metabolic model of an organism or community that the file does not name: 11 reactions and 10 genes.
The model file names no subsystems; reactions are grouped by the subsystem or pathway that their identifiers have in BiGG, VMH, KEGG or MetaCyc, so a group may be only a fragment of its pathway.

1. DGTP:pyruvate 2-O-phosphotransferase, cytosol, EC 2.7.1.40
   DGDP + H+ + Phosphoenolpyruvate => DGTP + Pyruvate  (cytosol)
   Genes: k141_112_136 or k141_112_350
   Rhea 30791, 30792; KEGG R01858; MetaNetX MNXR95613

2. Allantoin transport in via proton symport
   Allantoin [extracellular space] + H+ [extracellular space] => Allantoin [cytosol] + H+ [cytosol]
   Genes: k141_26_9
   MetaNetX MNXR95770

3. ANTDR
   ATP + Reduced FMN => DATP + FMN C17H19N4O9P + H2O  (cytosol)
   Genes: k141_104_14

4. Deoxyguanosine kinase, EC 2.7.1.113, 2.7.1.145, 2.7.1.74
   ATP + Deoxyguanosine => ADP + DGMP + H+  (cytosol)
   Genes: k141_79_114
   Rhea 19201, 19202; KEGG R01967; MetaNetX MNXR97323

5. GDPDPKE
   ATP + GTP + 6 H+ => AMP + PppGpp  (cytosol)
   Genes: k141_79_112

6. GDTPR
   H2O + PppGpp => 8 H+ + Phosphate + Guanosine 3',5'-bis(diphosphate)  (cytosol)
   Genes: k141_53_111

7. PPGPPDPE
   H2O + PppGpp => GTP + 7 H+ + Diphosphate  (cytosol)
   Genes: k141_79_112

8. Ribosylpyrimidine nucleosidase, EC 3.2.2.1, 3.2.2.8
   Guanosine + H2O => Guanine + D-Ribose  (cytosol)
   Genes: k141_111_72 or k141_95_943
   Rhea 30771, 30772; KEGG R01677; MetaNetX MNXR100392

9. Nucleoside diphosphate kinase  ATPIDP, EC 2.7.4.6
   ATP + IDP <=> ADP + ITP  (cytosol)
   Genes: k141_53_131
   Rhea 30347, 30348; KEGG R00722; MetaNetX MNXR101941

10. RNTR2_2
   Reduced FMN + GTP => DGTP + FMN C17H19N4O9P + H2O  (cytosol)
   Genes: k141_104_14

11. DATP:pyruvate O2-phosphotransferase Purine metabolism EC:2.7.1.40
   DADP + H+ + Phosphoenolpyruvate => DATP + Pyruvate  (cytosol)
   Genes: k141_112_136
   Rhea 30727, 30728; KEGG R01138; MetaNetX MNXR97145

Subsystem: Purine metabolism